1-Acyl-sn-glycero-3-phosphoethanolamine (N-C18:0) metabolism (SMP0688351)

Organism: Megasphaera elsdenii DSM 20460
Category: Metabolite Pathway / Metabolic
Propagated by homology from SMP0653491

Description:
The metabolism of 1-Acyl-sn-glycero-3-phosphoethanolamine compounds represents a tightly coordinated sequence of biosynthetic and degradative processes that connect lipid metabolism with central carbon pathways such as glycolysis. The pathway typically begins with the formation of glycerol 3-phosphate, generated through the NADPH-dependent reduction of dihydroxyacetone phosphate (DHAP) by glycerol-3-phosphate dehydrogenase, linking the lipid pathway to glycolytic intermediates. This glycerol 3-phosphate then serves as a foundational scaffold for phospholipid biosynthesis. In the first acylation step, glycerol-3-phosphate acyltransferase transfers an acyl group from a corresponding acyl-CoA (such as lauroyl-, myristoyl-, or palmitoyl-CoA) to the sn-1 position, producing a lysophosphatidic acid (LysoPA) species. A second acyl chain, typically unsaturated, is added at the sn-2 position by 1-acylglycerol-3-phosphate O-acyltransferase, forming a fully acylated phosphatidic acid (PA). This PA is then activated by CDP-diglyceride synthetase using cytidine triphosphate (CTP) to yield CDP-diacylglycerol (CDP-DG), a key intermediate in the biosynthesis of phospholipids. Through the action of phosphatidylserine synthase, L-serine is incorporated to form phosphatidylserine (PS), which is subsequently decarboxylated by phosphatidylserine decarboxylase to produce phosphatidylethanolamine (PE). This PE can then undergo N-acylation of its ethanolamine headgroup, catalyzed by phospholipase A1, which transfers an additional acyl group (often saturated) from an acyl-CoA to form 1-Acyl-sn-glycero-3-phosphoethanolamine (N-acyl-PE). At this point, the N-acyl-PE molecule may function as a membrane-associated signaling or structural lipid. However, it can also be routed back into central metabolism. Glycerophosphoryl diester phosphodiesterase hydrolyzes the compound to yield 1-acyl-sn-glycerol 3-phosphate, ethanolamine, and a proton. The liberated ethanolamine is further catabolized by ethanolamine ammonia-lyase, which converts it into acetaldehyde and ammonia. Acetaldehyde is then oxidized by acetaldehyde dehydrogenase in the presence of NAD⁺ and Coenzyme A to form acetyl-CoA, a core metabolic intermediate that feeds directly into the TCA cycle or glycolysis via the acetyl-CoA.